One subsystem of filtered-Reactions.tbl (DriesClose/Validation-PaRMMoSaHN), a genome-scale metabolic model of an organism or community that the file does not name: 18 reactions and 11 genes.

1. (S)-malate:NAD+ oxidoreductase (decarboxylating), EC 1.1.1.38
   NAD + L-Malate => CO2 + Pyruvate + NADH  (cytosol)
   Genes: EABAIN_05255
   KEGG R00214; MetaNetX MNXR101446

2. oxaloacetate carboxy-lyase (pyruvate-forming), EC 1.1.1.38
   H+ + Oxaloacetate => CO2 + Pyruvate  (cytosol)
   Genes: EABAIN_03340 or EABAIN_05255
   KEGG R00217; MetaNetX MNXR102097

3. 2-phospho-D-glycerate hydro-lyase (phosphoenolpyruvate-forming), EC 4.2.1.11
   2-Phospho-D-glycerate <=> H2O + Phosphoenolpyruvate  (cytosol)
   Genes: EABAIN_01580 or EABAIN_03285
   KEGG R00658; MetaNetX MNXR97932

4. D-Fructose-1,6-bisphosphate 1-phosphohydrolase, EC 3.1.3.11
   H2O + D-fructose-1,6-bisphosphate => Phosphate + D-fructose-6-phosphate  (cytosol)
   Genes: EABAIN_01480
   KEGG R00762; MetaNetX MNXR106670

5. D-glucose-6-phosphate aldose-ketose-isomerase, EC 5.3.1.9
   D-glucose-6-phosphate <=> D-fructose-6-phosphate  (cytosol)
   Genes: EABAIN_11900
   KEGG R00771; MetaNetX MNXR106678

6. beta-D-Glucose 6-phosphate ketol-isomerase, EC 5.3.1.9
   beta-D-Glucose 6-phosphate <=> D-fructose-6-phosphate  (cytosol)
   Genes: EABAIN_11900

7. D-fructose-1,6-bisphosphate D-glyceraldehyde-3-phosphate-lyase (glycerone-phosphate-forming), EC 4.1.2.13, 4.1.2.7
   D-fructose-1,6-bisphosphate <=> Glycerone-phosphate + Glyceraldehyde3-phosphate  (cytosol)
   Genes: EABAIN_10665
   KEGG R01068; MetaNetX MNXR99459

8. D-glyceraldehyde-3-phosphate aldose-ketose-isomerase, EC 5.3.1.1
   Glyceraldehyde3-phosphate <=> Glycerone-phosphate  (cytosol)
   Genes: EABAIN_06045
   KEGG R01015; MetaNetX MNXR104918

9. Sedoheptulose 1,7-bisphosphate D-glyceraldehyde-3-phosphate-lyase, EC 4.1.2.13, 4.1.2.7
   Sedoheptulose 1,7-bisphosphate <=> Glycerone-phosphate + D-Erythrose4-phosphate  (cytosol)
   Genes: EABAIN_10665
   KEGG R01829; MetaNetX MNXR99461

10. D-Fructose 1-phosphate D-glyceraldehyde-3-phosphate-lyase, EC 4.1.2.13, 4.1.2.7
   D-fructose-1-phosphate <=> Glycerone-phosphate + D-Glyceraldehyde  (cytosol)
   Genes: EABAIN_10665
   KEGG R02568; MetaNetX MNXR99460

11. beta-D-fructose-1,6-bisphosphate D-glyceraldehyde-3-phosphate-lyase (glycerone-phosphate-forming), EC 4.1.2.13, 4.1.2.7
   1,6-di-O-phosphonato-beta-D-fructofuranose <=> Glycerone-phosphate + Glyceraldehyde3-phosphate  (cytosol)
   Genes: EABAIN_10665

12. D-Glyceraldehyde-3-phosphate:NAD+ oxidoreductase(phosphorylating), EC 1.2.1.12
   Phosphate + NAD + Glyceraldehyde3-phosphate <=> H+ + NADH + 1,3-Bisphospho-D-glycerate  (cytosol)
   Genes: EABAIN_02735 or EABAIN_12315
   KEGG R01061; MetaNetX MNXR100040

13. ATP:3-phospho-D-glycerate 1-phosphotransferase, EC 2.7.2.3
   ATP + 3-Phosphoglycerate <=> ADP + 1,3-Bisphospho-D-glycerate  (cytosol)
   Genes: EABAIN_01415
   KEGG R01512; MetaNetX MNXR102538

14. alpha-D-Glucose 6-phosphate ketol-isomerase, EC 5.3.1.9
   D-glucose-6-phosphate <=> beta-D-Glucose 6-phosphate  (cytosol)
   Genes: EABAIN_11900

15. 3-Phospho-D-erythronate hydro-lyase, EC 4.2.1.11
   3-Phospho-D-erythronate <=> H2O + Phosphoenol-4-deoxy-3-tetrulosonate  (cytosol)
   Genes: EABAIN_01580 or EABAIN_03285
   KEGG R04206; MetaNetX MNXR108733

16. alpha-D-Glucose 6-phosphate ketol-isomerase, EC 5.3.1.9
   6-O-phosphonato-alpha-D-glucopyranose <=> 6-O-phosphonato-beta-D-fructofuranose  (cytosol)
   Genes: EABAIN_11900

17. beta-D-Fructose 1,6-bisphosphate 1-phosphohydrolase, EC 3.1.3.11
   H2O + 1,6-di-O-phosphonato-beta-D-fructofuranose => Phosphate + 6-O-phosphonato-beta-D-fructofuranose  (cytosol)
   Genes: EABAIN_01480

18. Fructose-bisphosphatase, EC 3.1.3.11
   H2O + 1,6-di-O-phosphonato-beta-D-fructofuranose => Phosphate + D-fructose-6-phosphate  (cytosol)
   Genes: EABAIN_01480

Subsystem: gluconeogenesis I